Glycerophospholipid metabolism in Escherichia coli MS 107 1 (part 2 of 2)
Subsystem of AGORA2 Escherichia coli MS 107 1, a genome-scale metabolic model of Escherichia coli MS 107 1, version 2.01. It holds 206 reactions and 78 genes.

reaction | equation | compartment | EC | gene rule | PMID
isotetradecanoyl-glycerol-3-phosphate O-acyltransferase | Glycerol 3-phosphate + H+ + fa1coa,Iso-C14:0 CoA Isotetradecanoyl-CoA => 1-isotetradecanoyl-sn-glycerol 3-phosphate (12-methyl-tridecanoyl, iso-C14) + CoA | cytosol | 2.3.1.15 | (HMPREF9345_RS09490 or WP_001272796.1) or (HMPREF9345_RS05720 and HMPREF9345_RS14715) | -
isotetradecanoyl-1-acylglycerol-3-phosphate O-acyltransferase | 1-isotetradecanoyl-sn-glycerol 3-phosphate (12-methyl-tridecanoyl, iso-C14) + fa1coa,Iso-C14:0 CoA Isotetradecanoyl-CoA => CoA + H+ + 1,2-diisotetradecanoyl-sn-glycerol 3-phosphate (12-methyl-tridecanoyl, iso-C14) | cytosol | 2.3.1.51 | WP_000965712.1 or HMPREF9345_RS05905 | -
isotetradecanoyl-phosphatidate cytidylyltransferase | CTP + H+ + 1,2-diisotetradecanoyl-sn-glycerol 3-phosphate (12-methyl-tridecanoyl, iso-C14) => CDP-1,2-diisotetradecanoylglycerol (12-methyl-tridecanoyl, iso-C14) + Diphosphate | cytosol | 2.7.7.41 | WP_000922446.1 or HMPREF9345_RS02030 or HMPREF9345_RS17295 | -
isotetradecanoyl-CDPdiacylglycerolsn-glycerol-3-phosphate 3-phosphatidyltransferase | CDP-1,2-diisotetradecanoylglycerol (12-methyl-tridecanoyl, iso-C14) + Glycerol 3-phosphate => CMP + H+ + Phosphatidylglycerophosphate (12-methyltridecanoyl, iso-C14) | cytosol | 2.7.8.5 | HMPREF9345_RS06465 or HMPREF9345_RS02035 or WP_001160187.1 | -
isotetradecanoyl-Phosphatidylglycerophosphate phosphohydrolase | H2O + Phosphatidylglycerophosphate (12-methyltridecanoyl, iso-C14) => Phosphatidylglycerol (12-methyltridecanoyl, iso-C14) + phosphate | cytosol | 3.1.3.27 | (WP_000154044.1 or HMPREF9345_RS08190) or (HMPREF9345_RS04940 or WP_001256538.1) | -
isotetradecanoyl-CDPdiacylglycerol-serine O-phosphatidyltransferase | CDP-1,2-diisotetradecanoylglycerol (12-methyl-tridecanoyl, iso-C14) + L-serine => CMP + H+ + Phosphatidylserine (12-methyl-tridecanoyl, iso-C14) | cytosol | 2.7.8.8 | HMPREF9345_RS10855 | -
isotetradecanoyl-phosphatidylserine decarboxylase | H+ + Phosphatidylserine (12-methyl-tridecanoyl, iso-C14) => CO2 + Phosphatidylethanolamine (12-methyl-tridecanoyl, iso-C14) | cytosol | 4.1.1.65 | HMPREF9345_RS15805 | -
isopentadecanoyl-glycerol-3-phosphate O-acyltransferase | Glycerol 3-phosphate + H+ + fa3coa,Iso-C15:0 CoA Isopentadecanoyl-CoA => 1-isopentadecanoyl-sn-glycerol 3-phosphate (13-methyl-tetradecanoyl, iso-C15) + CoA | cytosol | 2.3.1.15 | (WP_001272796.1 or HMPREF9345_RS09490) or (HMPREF9345_RS05720 and HMPREF9345_RS14715) | -
isopentadecanoyl-1-acylglycerol-3-phosphate O-acyltransferase | 1-isopentadecanoyl-sn-glycerol 3-phosphate (13-methyl-tetradecanoyl, iso-C15) + fa3coa,Iso-C15:0 CoA Isopentadecanoyl-CoA => CoA + H+ + 1,2-diisopentadecanoyl-sn-glycerol 3-phosphate (13-methyl-tetradecanoyl, iso-C15) | cytosol | 2.3.1.51 | HMPREF9345_RS05905 or WP_000965712.1 | -
isopentadecanoyl-phosphatidate cytidylyltransferase | CTP + H+ + 1,2-diisopentadecanoyl-sn-glycerol 3-phosphate (13-methyl-tetradecanoyl, iso-C15) => CDP-1,2-diisopentadecanoylglycerol (13-methyl-tetradecanoyl, iso-C15) + Diphosphate | cytosol | 2.7.7.41 | WP_000922446.1 or HMPREF9345_RS02030 or HMPREF9345_RS17295 | -
isopentadecanoyl-CDPdiacylglycerolsn-glycerol-3-phosphate 3-phosphatidyltransferase | CDP-1,2-diisopentadecanoylglycerol (13-methyl-tetradecanoyl, iso-C15) + Glycerol 3-phosphate => CMP + H+ + Phosphatidylglycerophosphate (13-methyltetradecanoyl, iso-C15) | cytosol | 2.7.8.5 | HMPREF9345_RS02035 or HMPREF9345_RS06465 or WP_001160187.1 | -
isopentadecanoyl-Phosphatidylglycerophosphate phosphohydrolase | H2O + Phosphatidylglycerophosphate (13-methyltetradecanoyl, iso-C15) => Phosphatidylglycerol (13-methyltetradecanoyl, iso-C15) + phosphate | cytosol | 3.1.3.27 | (HMPREF9345_RS08190 or WP_000154044.1) or (HMPREF9345_RS04940 or WP_001256538.1) | -
isopentadecanoyl-CDPdiacylglycerol-serine O-phosphatidyltransferase | CDP-1,2-diisopentadecanoylglycerol (13-methyl-tetradecanoyl, iso-C15) + L-serine => CMP + H+ + Phosphatidylserine (13-methyl-tetradecanoyl, iso-C15) | cytosol | 2.7.8.8 | HMPREF9345_RS10855 | -
isopentadecanoyl-phosphatidylserine decarboxylase | H+ + Phosphatidylserine (13-methyl-tetradecanoyl, iso-C15) => CO2 + Phosphatidylethanolamine (13-methyl-tetradecanoyl, iso-C15) | cytosol | 4.1.1.65 | HMPREF9345_RS15805 | -
isohexadecanoyl-glycerol-3-phosphate O-acyltransferase | Glycerol 3-phosphate + H+ + fa6coa,Iso-C16:0 CoA Isohexadecanoyl-CoA => 1-isohexadecanoyl-sn-glycerol 3-phosphate (14-methyl-pentadecanoyl, iso-C16) + CoA | cytosol | 2.3.1.15 | (WP_001272796.1 or HMPREF9345_RS09490) or (HMPREF9345_RS14715 and HMPREF9345_RS05720) | -
isohexadecanoyl-1-acylglycerol-3-phosphate O-acyltransferase | 1-isohexadecanoyl-sn-glycerol 3-phosphate (14-methyl-pentadecanoyl, iso-C16) + fa6coa,Iso-C16:0 CoA Isohexadecanoyl-CoA => CoA + H+ + 1,2-diisohexadecanoyl-sn-glycerol 3-phosphate (14-methyl-pentadecanoyl, iso-C16) | cytosol | 2.3.1.51 | WP_000965712.1 or HMPREF9345_RS05905 | -
isohexadecanoyl-phosphatidate cytidylyltransferase | CTP + H+ + 1,2-diisohexadecanoyl-sn-glycerol 3-phosphate (14-methyl-pentadecanoyl, iso-C16) => CDP-1,2-diisohexadecanoylglycerol (14-methyl-pentadecanoyl, iso-C16) + Diphosphate | cytosol | 2.7.7.41 | WP_000922446.1 or HMPREF9345_RS02030 or HMPREF9345_RS17295 | -
isohexadecanoyl-CDPdiacylglycerolsn-glycerol-3-phosphate 3-phosphatidyltransferase | CDP-1,2-diisohexadecanoylglycerol (14-methyl-pentadecanoyl, iso-C16) + Glycerol 3-phosphate => CMP + H+ + Phosphatidylglycerophosphate (14-methylpentadecanoyl, iso-C16) | cytosol | 2.7.8.5 | HMPREF9345_RS06465 or HMPREF9345_RS02035 or WP_001160187.1 | -
isohexadecanoyl-Phosphatidylglycerophosphate phosphohydrolase | H2O + Phosphatidylglycerophosphate (14-methylpentadecanoyl, iso-C16) => Phosphatidylglycerol (14-methylpentadecanoyl, iso-C16) + phosphate | cytosol | 3.1.3.27 | (HMPREF9345_RS08190 or WP_000154044.1) or (HMPREF9345_RS04940 or WP_001256538.1) | -
isohexadecanoyl-CDPdiacylglycerol-serine O-phosphatidyltransferase | CDP-1,2-diisohexadecanoylglycerol (14-methyl-pentadecanoyl, iso-C16) + L-serine => CMP + H+ + Phosphatidylserine (14-methyl-pentadecanoyl, iso-C16) | cytosol | 2.7.8.8 | HMPREF9345_RS10855 | -
isohexadecanoyl-phosphatidylserine decarboxylase | H+ + Phosphatidylserine (14-methyl-pentadecanoyl, iso-C16) => CO2 + Phosphatidylethanolamine (14-methyl-pentadecanoyl, iso-C16) | cytosol | 4.1.1.65 | HMPREF9345_RS15805 | -
isoheptadecanoyl-glycerol-3-phosphate O-acyltransferase | Glycerol 3-phosphate + fa11coa, Iso-C17:0 CoA Isoheptadecanoyl-CoA => 1-isoheptadecanoyl-sn-glycerol 3-phosphate (15-methyl-hexadecanoyl, iso-C17) + CoA | cytosol | 2.3.1.15 | (HMPREF9345_RS09490 or WP_001272796.1) or (HMPREF9345_RS05720 and HMPREF9345_RS14715) | -
isoheptadecanoyl-1-acylglycerol-3-phosphate O-acyltransferase | 1-isoheptadecanoyl-sn-glycerol 3-phosphate (15-methyl-hexadecanoyl, iso-C17) + fa11coa, Iso-C17:0 CoA Isoheptadecanoyl-CoA => CoA + 1,2-diisoheptadecanoyl-sn-glycerol 3-phosphate (15-methyl-hexadecanoyl, iso-C17) | cytosol | 2.3.1.51 | WP_000965712.1 or HMPREF9345_RS05905 | -
isoheptadecanoyl-phosphatidate cytidylyltransferase | CTP + H+ + 1,2-diisoheptadecanoyl-sn-glycerol 3-phosphate (15-methyl-hexadecanoyl, iso-C17) => CDP-1,2-diisoheptadecanoylglycerol (15-methyl-hexadecanoyl, iso-C17) + Diphosphate | cytosol | 2.7.7.41 | WP_000922446.1 or HMPREF9345_RS02030 or HMPREF9345_RS17295 | -
isoheptadecanoyl-CDPdiacylglycerolsn-glycerol-3-phosphate 3-phosphatidyltransferase | CDP-1,2-diisoheptadecanoylglycerol (15-methyl-hexadecanoyl, iso-C17) + Glycerol 3-phosphate => CMP + H+ + Phosphatidylglycerophosphate (15-methyl-hexadecanoyl, iso-C17) | cytosol | 2.7.8.5 | HMPREF9345_RS06465 or HMPREF9345_RS02035 or WP_001160187.1 | -
isoheptadecanoyl-Phosphatidylglycerophosphate phosphohydrolase | H2O + Phosphatidylglycerophosphate (15-methyl-hexadecanoyl, iso-C17) => Phosphatidylglycerol (15-methyl-hexadecanoyl, iso-C17) + phosphate | cytosol | 3.1.3.27 | (HMPREF9345_RS08190 or WP_000154044.1) or (WP_001256538.1 or HMPREF9345_RS04940) | -
isoheptadecanoyl-CDPdiacylglycerol-serine O-phosphatidyltransferase | CDP-1,2-diisoheptadecanoylglycerol (15-methyl-hexadecanoyl, iso-C17) + L-serine => CMP + H+ + Phosphatidylserine (15-methyl-hexadecanoyl, iso-C17) | cytosol | 2.7.8.8 | HMPREF9345_RS10855 | -
isoheptadecanoyl-phosphatidylserine decarboxylase | H+ + Phosphatidylserine (15-methyl-hexadecanoyl, iso-C17) => CO2 + Phosphatidylethanolamine (15-methyl-hexadecanoyl, iso-C17) | cytosol | 4.1.1.65 | HMPREF9345_RS15805 | -
glycerol-3-phosphate cytidylyltransferase | CTP + Glycerol 3-phosphate + H+ => CDPglycerol + Diphosphate | cytosol | 2.7.7.39 | WP_000859525.1 or HMPREF9345_RS12510 | -
Glycerol-3-Phosphate Dehydrogenase (NAD) | Glycerol 3-phosphate + NAD+ <=> Dihydroxyacetone phosphate + H+ + NADH | cytosol | 1.1.1.94 | HMPREF9345_RS22010 or HMPREF9345_RS22010 | -
Alkaline Phosphatase | Dihydroxyacetone phosphate + H2O => glycerone + phosphate | cytosol | 3.1.3.1 | (HMPREF9345_RS08025 or WP_001351506.1) or (WP_000985541.1 or WP_000114278.1) | -
Acyl-CoA:glycerone-phosphate O-acyltransferase | Acyl coenzyme A + Dihydroxyacetone phosphate <=> 1-acylglycerone 3-phosphate(2-) + CoA + H+ | cytosol | - | WP_001122789.1 or HMPREF9345_RS00600 | -
glycerol-3-phosphate dehydrogenase (NADP) | Glycerol 3-phosphate + NADP+ => Dihydroxyacetone phosphate + H+ + NADPH | cytosol | 1.1.1.94 | HMPREF9345_RS22010 or HMPREF9345_RS22010 | -
glycerol-3-phosphate dehydrogenase (ubiquinone-8) | Glycerol 3-phosphate + Ubiquinone-8 => Dihydroxyacetone phosphate + Ubiquinol-8 | cytosol | 1.1.99.5 | WP_000448153.1 | -
glycerol-3-phosphate dehydrogenase (menaquinone-8) | Glycerol 3-phosphate + Menaquinone 8 => Dihydroxyacetone phosphate + Menaquinol 8 | cytosol | 1.1.99.5 | HMPREF9345_RS21050 or ((HMPREF9345_RS08615 or WP_000857257.1) and (HMPREF9345_RS08620 or WP_001209921.1)) | -
glycerol-3-phosphate dehydrogenase (demethylmenaquinone-8) | 2-Demethylmenaquinone 8 + Glycerol 3-phosphate => 2-Demethylmenaquinol 8 + Dihydroxyacetone phosphate | cytosol | 1.1.99.5 | HMPREF9345_RS21050 or ((WP_001209921.1 or HMPREF9345_RS08620) and (HMPREF9345_RS08615 or WP_000857257.1)) | -
glycerol 3 phosphate dehydrogenase FAD irreversible | FAD + Glycerol 3-phosphate => Dihydroxyacetone phosphate + FADH2 | cytosol | - | (WP_001209921.1 or HMPREF9345_RS08620) or HMPREF9345_RS21050 or (HMPREF9345_RS08615 or WP_000857257.1) or WP_000448153.1 | -
Glycerol:NADP+ Oxidoreductase | Glycerol + NADP+ <=> D-Glyceraldehyde + H+ + NADPH | cytosol | 1.1.1.72 | WP_001058807.1 | -
Phosphatidylserine syntase (n-C14:0) | CDP-1,2-ditetradecanoylglycerol + L-serine => CMP + H+ + phosphatidylserine (ditetradecanoyl, n-C14:0) | cytosol | 2.7.8.8 | HMPREF9345_RS10855 | -
Phosphatidylserine decarboxylase (n-C14:0) | H+ + phosphatidylserine (ditetradecanoyl, n-C14:0) => CO2 + phosphatidylethanolamine (ditetradecanoyl, n-C14:0) | cytosol | 4.1.1.65 | HMPREF9345_RS15805 | -
N-Acyl-L-amino-acid amidohydrolase | N-Acyl-L-amino acid + H2O <=> R total + H+ + L-2-Amino acid | cytosol | - | WP_001277809.1 | -
6-carboxyhexanoate-CoA ligase | ATP + CoA + Pimelate => AMP + Pimeloyl-CoA + Diphosphate | cytosol | 6.2.1.14 | - | -
diacylglycerol kinase (n-C12:0) | 1,2-Diacyl-sn-glycerol (didodecanoyl, n-C12:0) + ATP => ADP + H+ + 1,2-didodecanoyl-sn-glycerol 3-phosphate | cytosol | 2.7.1.107 | HMPREF9345_RS09485 or WP_000002907.1 | -
diacylglycerol kinase (n-C14:0) | 1,2-Diacyl-sn-glycerol (ditetradecanoyl, n-C14:0) + ATP => ADP + H+ + 1,2-ditetradecanoyl-sn-glycerol 3-phosphate | cytosol | 2.7.1.107 | WP_000002907.1 or HMPREF9345_RS09485 | -
diacylglycerol kinase (n-C14:1) | 1,2-Diacyl-sn-glycerol (ditetradec-7-enoyl, n-C14:1) + ATP => ADP + H+ + 1,2-ditetradec-7-enoyl-sn-glycerol 3-phosphate | cytosol | 2.7.1.107 | HMPREF9345_RS09485 or WP_000002907.1 | -
diacylglycerol kinase (n-C16:0) | 1,2-Diacyl-sn-glycerol (dihexadecanoyl, n-C16:0) + ATP => ADP + H+ + 1,2-dihexadecanoyl-sn-glycerol 3-phosphate | cytosol | 2.7.1.107 | WP_000002907.1 or HMPREF9345_RS09485 | -
diacylglycerol kinase (n-C16:1) | 1,2-Diacyl-sn-glycerol (dihexadec-9-enoyl, n-C16:1) + ATP => ADP + H+ + 1,2-dihexadec-9-enoyl-sn-glycerol 3-phosphate | cytosol | 2.7.1.107 | HMPREF9345_RS09485 or WP_000002907.1 | -
diacylglycerol kinase (n-C18:0) | 1,2-Diacyl-sn-glycerol (dioctadecanoyl, n-C18:0) + ATP => ADP + H+ + 1,2-dioctadecanoyl-sn-glycerol 3-phosphate | cytosol | 2.7.1.107 | HMPREF9345_RS09485 or WP_000002907.1 | -
diacylglycerol kinase (n-C18:1) | 1,2-Diacyl-sn-glycerol (dioctadec-11-enoyl, n-C18:1) + ATP => ADP + H+ + 1,2-dioctadec-11-enoyl-sn-glycerol 3-phosphate | cytosol | 2.7.1.107 | WP_000002907.1 or HMPREF9345_RS09485 | -
Ethanolamine-Phosphate Cytidylyltransferase | (2-Aminoethyl)phosphonate + CTP + H+ => CMP-2-aminoethylphosphonate + Diphosphate | cytosol | 2.7.7.14 | HMPREF9345_RS09970 | -
Glycerophosphodiester Phosphodiesterase (Glycerophosphocholine) | sn-Glycero-3-phosphocholine + H2O => Choline + Glycerol 3-phosphate + H+ | cytosol | 3.1.4.2, 3.1.4.46 | (WP_000779091.1 or HMPREF9345_RS21165 or WP_000073590.1) or HMPREF9345_RS08605 | -
Choline dehydrogenase (NADP) | Choline + NADP+ <=> betaine aldehyde + H+ + NADPH | cytosol | - | HMPREF9345_RS02145 or HMPREF9345_RS07115 or WP_001593906.1 or HMPREF9345_RS21910 or WP_000737352.1 or HMPREF9345_RS01755 or WP_000855625.1 or HMPREF9345_RS0124350 or HMPREF9345_RS13120 | -
Phosphatidylcholine:Sterol O-Acyltransferase | cholesterol + Phosphatidylcholine => lysophosphatidylcholine + cholesterol ester | cytosol | 2.3.1.43 | WP_000118802.1 or HMPREF9345_RS16345 or WP_000524972.1 | -
Lysolecithin 2,3-acylmutase | 2-Acyl-Sn-Glycero-3-Phosphocholine <=> lysophosphatidylcholine | cytosol | - | WP_000071134.1 or HMPREF9345_RS11155 | -
anteisoheptadecanoyl-Diacylglycerol kinase | 1,2-Dianteisoheptadecanoyl-sn-glycerol + ATP => ADP + H+ + 1,2-dianteisoheptadecanoyl-sn-glycerol 3-phosphate (14-methyl-hexadecanoyl, anteiso-C17) | cytosol | 2.7.1.107 | HMPREF9345_RS09485 or WP_000002907.1 | -
anteisopentadecanoyl-Diacylglycerol kinase | 1,2-Dianteisopentadecanoyl-sn-glycerol + ATP => ADP + H+ + 1,2-dianteisopentadecanoyl-sn-glycerol 3-phosphate (12-methyl-tetradecanoyl, anteiso-C15) | cytosol | 2.7.1.107 | WP_000002907.1 or HMPREF9345_RS09485 | -
isoheptadecanoyl-Diacylglycerol kinase | 1,2-Diisoheptadecanoyl-sn-glycerol + ATP => ADP + H+ + 1,2-diisoheptadecanoyl-sn-glycerol 3-phosphate (15-methyl-hexadecanoyl, iso-C17) | cytosol | 2.7.1.107 | HMPREF9345_RS09485 or WP_000002907.1 | -
isohexadecanoyl-Diacylglycerol kinase | 1,2-Diisohexadecanoyl-sn-glycerol + ATP => ADP + H+ + 1,2-diisohexadecanoyl-sn-glycerol 3-phosphate (14-methyl-pentadecanoyl, iso-C16) | cytosol | 2.7.1.107 | HMPREF9345_RS09485 or WP_000002907.1 | -
isopentadecanoyl-Diacylglycerol kinase | 1,2-Diisopentadecanoyl-sn-glycerol + ATP => ADP + H+ + 1,2-diisopentadecanoyl-sn-glycerol 3-phosphate (13-methyl-tetradecanoyl, iso-C15) | cytosol | 2.7.1.107 | HMPREF9345_RS09485 or WP_000002907.1 | -
isotetradecanoyl-Diacylglycerol kinase | 1,2-Diisotetradecanoyl-sn-glycerol + ATP => ADP + H+ + 1,2-diisotetradecanoyl-sn-glycerol 3-phosphate (12-methyl-tridecanoyl, iso-C14) | cytosol | 2.7.1.107 | WP_000002907.1 or HMPREF9345_RS09485 | -
Lysophospholipase L1 (2-acylglycerophosphoethanolamine, n-C12:0) | 1-Acyl-sn-glycero-3-phosphoethanolamine (n-C12:0) + H2O => laurate + sn-Glycero-3-phosphoethanolamine + H+ | cytosol | 3.1.1.5 | WP_000487654.1 or HMPREF9345_RS06290 | -
Glycerophosphodiester phosphodiesterase (Glycerophosphoethanolamine) | sn-Glycero-3-phosphoethanolamine + H2O => Ethanolamine + Glycerol 3-phosphate + H+ | cytosol | 3.1.4.46 | (HMPREF9345_RS21165 or WP_000073590.1 or WP_000779091.1) or HMPREF9345_RS08605 | -
Lysophospholipase L1 (2-acylglycerophosphoethanolamine, n-C14:0) | 1-Acyl-sn-glycero-3-phosphoethanolamine (n-C14:0) + H2O => sn-Glycero-3-phosphoethanolamine + H+ + tetradecanoate (n-C14:0) | cytosol | 3.1.1.5 | WP_000487654.1 or HMPREF9345_RS06290 | -
Lysophospholipase L1 (2-acylglycerophosphoethanolamine, n-C14:1) | 1-Acyl-sn-glycero-3-phosphoethanolamine (n-C14:1) + H2O => sn-Glycero-3-phosphoethanolamine + H+ + tetradecenoate (n-C14:1) | cytosol | 3.1.1.5 | WP_000487654.1 or HMPREF9345_RS06290 | -
Lysophospholipase L1 (2-acylglycerophosphoethanolamine, n-C16:0) | 1-Acyl-sn-glycero-3-phosphoethanolamine (n-C16:0) + H2O => sn-Glycero-3-phosphoethanolamine + H+ + Hexadecanoate (n-C16:0) | cytosol | 3.1.1.5 | WP_000487654.1 or HMPREF9345_RS06290 | -
Lysophospholipase L1 (2-acylglycerophosphoethanolamine, n-C16:1) | 1-Acyl-sn-glycero-3-phosphoethanolamine (n-C16:1) + H2O => sn-Glycero-3-phosphoethanolamine + H+ + Hexadecenoate (n-C16:1) | cytosol | 3.1.1.5 | HMPREF9345_RS06290 or WP_000487654.1 | -
Lysophospholipase L1 (2-acylglycerophosphoethanolamine, n-C18:0) | 1-Acyl-sn-glycero-3-phosphoethanolamine (n-C18:0) + H2O => sn-Glycero-3-phosphoethanolamine + H+ + octadecanoate (n-C18:0) | cytosol | 3.1.1.5 | WP_000487654.1 or HMPREF9345_RS06290 | -
Lysophospholipase L1 (2-acylglycerophosphoethanolamine, n-C18:1) | 1-Acyl-sn-glycero-3-phosphoethanolamine (n-C18:1) + H2O => sn-Glycero-3-phosphoethanolamine + H+ + octadecenoate (n-C18:1) | cytosol | 3.1.1.5 | HMPREF9345_RS06290 or WP_000487654.1 | -
Lysophospholipase L1 (2-acylglycerophosphoglycerol, n-C12:0) | 1-Acyl-sn-glycero-3-phosphoglycerol (n-C12:0) + H2O => laurate + Glycerophosphoglycerol + H+ | cytosol | 3.1.1.5 | WP_000487654.1 or HMPREF9345_RS06290 | -
Glycerophosphodiester phosphodiesterase (Glycerophosphoglycerol) | Glycerophosphoglycerol + H2O => Glycerol 3-phosphate + Glycerol + H+ | cytosol | 3.1.4.46 | (WP_000073590.1 or HMPREF9345_RS21165 or WP_000779091.1) or HMPREF9345_RS08605 | -
Lysophospholipase L1 (2-acylglycerophosphoglycerol, n-C14:0) | 1-Acyl-sn-glycero-3-phosphoglycerol (n-C14:0) + H2O => Glycerophosphoglycerol + H+ + tetradecanoate (n-C14:0) | cytosol | 3.1.1.5 | WP_000487654.1 or HMPREF9345_RS06290 | -
Lysophospholipase L1 (2-acylglycerophosphoglycerol, n-C14:1) | 1-Acyl-sn-glycero-3-phosphoglycerol (n-C14:1) + H2O => Glycerophosphoglycerol + H+ + tetradecenoate (n-C14:1) | cytosol | 3.1.1.5 | WP_000487654.1 or HMPREF9345_RS06290 | -
Lysophospholipase L1 (2-acylglycerophosphoglycerol, n-C16:0) | 1-Acyl-sn-glycero-3-phosphoglycerol (n-C16:0) + H2O => Glycerophosphoglycerol + H+ + Hexadecanoate (n-C16:0) | cytosol | 3.1.1.5 | HMPREF9345_RS06290 or WP_000487654.1 | -
Lysophospholipase L1 (2-acylglycerophosphoglycerol, n-C16:1) | 1-Acyl-sn-glycero-3-phosphoglycerol (n-C16:1) + H2O => Glycerophosphoglycerol + H+ + Hexadecenoate (n-C16:1) | cytosol | 3.1.1.5 | HMPREF9345_RS06290 or WP_000487654.1 | -
Lysophospholipase L1 (2-acylglycerophosphoglycerol, n-C18:0) | 1-Acyl-sn-glycero-3-phosphoglycerol (n-C18:0) + H2O => Glycerophosphoglycerol + H+ + octadecanoate (n-C18:0) | cytosol | 3.1.1.5 | HMPREF9345_RS06290 or WP_000487654.1 | -
Lysophospholipase L1 (2-acylglycerophosphoglycerol, n-C18:1) | 1-Acyl-sn-glycero-3-phosphoglycerol (n-C18:1) + H2O => Glycerophosphoglycerol + H+ + octadecenoate (n-C18:1) | cytosol | 3.1.1.5 | WP_000487654.1 or HMPREF9345_RS06290 | -
Lysophospholipase L2 (2-acylglycerophosphotidate, n-C12:0) | 2-dodecanoyl-sn-glycerol 3-phosphate + H2O => laurate + Glycerol 3-phosphate + 2 H+ | cytosol | 3.1.1.5 | WP_000487654.1 or HMPREF9345_RS06290 | -
Lysophospholipase L2 (2-acylglycerophosphotidate, n-C14:0) | 2-tetradecanoyl-sn-glycerol 3-phosphate + H2O => Glycerol 3-phosphate + 2 H+ + tetradecanoate (n-C14:0) | cytosol | 3.1.1.5 | WP_000487654.1 or HMPREF9345_RS06290 | -
Lysophospholipase L2 (2-acylglycerophosphotidate, n-C14:1) | 2-tetradec-7-enoyl-sn-glycerol 3-phosphate + H2O => Glycerol 3-phosphate + 2 H+ + tetradecenoate (n-C14:1) | cytosol | 3.1.1.5 | HMPREF9345_RS06290 or WP_000487654.1 | -
Lysophospholipase L2 (2-acylglycerophosphotidate, n-C16:0) | 2-hexadecanoyl-sn-glycerol 3-phosphate + H2O => Glycerol 3-phosphate + 2 H+ + Hexadecanoate (n-C16:0) | cytosol | 3.1.1.5 | WP_000487654.1 or HMPREF9345_RS06290 | -
Lysophospholipase L2 (2-acylglycerophosphotidate, n-C16:1) | 2-hexadec-9-enoyl-sn-glycerol 3-phosphate + H2O => Glycerol 3-phosphate + 2 H+ + Hexadecenoate (n-C16:1) | cytosol | 3.1.1.5 | HMPREF9345_RS06290 or WP_000487654.1 | -
Lysophospholipase L2 (2-acylglycerophosphotidate, n-C18:0) | 2-octadecanoyl-sn-glycerol 3-phosphate + H2O => Glycerol 3-phosphate + 2 H+ + octadecanoate (n-C18:0) | cytosol | 3.1.1.5 | WP_000487654.1 or HMPREF9345_RS06290 | -
Lysophospholipase L2 (2-acylglycerophosphotidate, n-C18:1) | 2-octadec-11-enoyl-sn-glycerol 3-phosphate + H2O => Glycerol 3-phosphate + 2 H+ + octadecenoate (n-C18:1) | cytosol | 3.1.1.5 | WP_000487654.1 or HMPREF9345_RS06290 | -
Lysophospholipase L2 (2-acylglycerophosphoethanolamine, n-C12:0) | 2-Acyl-sn-glycero-3-phosphoethanolamine (n-C12:0) + H2O => laurate + sn-Glycero-3-phosphoethanolamine + H+ | cytosol | 3.1.1.5 | HMPREF9345_RS06290 or WP_000487654.1 | -
Lysophospholipase L2 (2-acylglycerophosphoethanolamine, n-C14:0) | 2-Acyl-sn-glycero-3-phosphoethanolamine (n-C14:0) + H2O => sn-Glycero-3-phosphoethanolamine + H+ + tetradecanoate (n-C14:0) | cytosol | 3.1.1.5 | HMPREF9345_RS06290 or WP_000487654.1 | -
Lysophospholipase L2 (2-acylglycerophosphoethanolamine, n-C14:1) | 2-Acyl-sn-glycero-3-phosphoethanolamine (n-C14:1) + H2O => sn-Glycero-3-phosphoethanolamine + H+ + tetradecenoate (n-C14:1) | cytosol | 3.1.1.5 | WP_000487654.1 or HMPREF9345_RS06290 | -
Lysophospholipase L2 (2-acylglycerophosphoethanolamine, n-C16:0) | 2-Acyl-sn-glycero-3-phosphoethanolamine (n-C16:0) + H2O => sn-Glycero-3-phosphoethanolamine + H+ + Hexadecanoate (n-C16:0) | cytosol | 3.1.1.5 | WP_000487654.1 or HMPREF9345_RS06290 | -
Lysophospholipase L2 (2-acylglycerophosphoethanolamine, n-C16:1) | 2-Acyl-sn-glycero-3-phosphoethanolamine (n-C16:1) + H2O => sn-Glycero-3-phosphoethanolamine + H+ + Hexadecenoate (n-C16:1) | cytosol | 3.1.1.5 | WP_000487654.1 or HMPREF9345_RS06290 | -
Lysophospholipase L2 (2-acylglycerophosphoethanolamine, n-C18:0) | 2-Acyl-sn-glycero-3-phosphoethanolamine (n-C18:0) + H2O => sn-Glycero-3-phosphoethanolamine + H+ + octadecanoate (n-C18:0) | cytosol | 3.1.1.5 | HMPREF9345_RS06290 or WP_000487654.1 | -
Lysophospholipase L2 (2-acylglycerophosphoethanolamine, n-C18:1) | 2-Acyl-sn-glycero-3-phosphoethanolamine (n-C18:1) + H2O => sn-Glycero-3-phosphoethanolamine + H+ + octadecenoate (n-C18:1) | cytosol | 3.1.1.5 | HMPREF9345_RS06290 or WP_000487654.1 | -
Lysophospholipase L2 (2-acylglycerophosphoglycerol, n-C12:0) | 2-Acyl-sn-glycero-3-phosphoglycerol (n-C12:0) + H2O => laurate + Glycerophosphoglycerol + H+ | cytosol | 3.1.1.5 | WP_000487654.1 or HMPREF9345_RS06290 | -
Lysophospholipase L2 (2-acylglycerophosphoglycerol, n-C14:0) | 2-Acyl-sn-glycero-3-phosphoglycerol (n-C14:0) + H2O => Glycerophosphoglycerol + H+ + tetradecanoate (n-C14:0) | cytosol | 3.1.1.5 | WP_000487654.1 or HMPREF9345_RS06290 | -
Lysophospholipase L2 (2-acylglycerophosphoglycerol, n-C14:1) | 2-Acyl-sn-glycero-3-phosphoglycerol (n-C14:1) + H2O => Glycerophosphoglycerol + H+ + tetradecenoate (n-C14:1) | cytosol | 3.1.1.5 | HMPREF9345_RS06290 or WP_000487654.1 | -
Lysophospholipase L2 (2-acylglycerophosphoglycerol, n-C16:0) | 2-Acyl-sn-glycero-3-phosphoglycerol (n-C16:0) + H2O => Glycerophosphoglycerol + H+ + Hexadecanoate (n-C16:0) | cytosol | 3.1.1.5 | WP_000487654.1 or HMPREF9345_RS06290 | -
Lysophospholipase L2 (2-acylglycerophosphoglycerol, n-C16:1) | 2-Acyl-sn-glycero-3-phosphoglycerol (n-C16:1) + H2O => Glycerophosphoglycerol + H+ + Hexadecenoate (n-C16:1) | cytosol | 3.1.1.5 | WP_000487654.1 or HMPREF9345_RS06290 | -
Lysophospholipase L2 (2-acylglycerophosphoglycerol, n-C18:0) | 2-Acyl-sn-glycero-3-phosphoglycerol (n-C18:0) + H2O => Glycerophosphoglycerol + H+ + octadecanoate (n-C18:0) | cytosol | 3.1.1.5 | WP_000487654.1 or HMPREF9345_RS06290 | -
Lysophospholipase L2 (2-acylglycerophosphoglycerol, n-C18:1) | 2-Acyl-sn-glycero-3-phosphoglycerol (n-C18:1) + H2O => Glycerophosphoglycerol + H+ + octadecenoate (n-C18:1) | cytosol | 3.1.1.5 | WP_000487654.1 or HMPREF9345_RS06290 | -
Serine-phosphoethanolamine ethanolaminephosphohydrolase | H2O + Serine phosphoethanolamine <=> O-phosphonatoethanaminium(1-) + H+ + L-serine | cytosol | - | HMPREF9345_RS05845 | -
Phosphoethanolamine Cytidyltransferase | CTP + O-phosphonatoethanaminium(1-) + H+ => CDP-ethanolamine(1-) + Diphosphate | cytosol | 2.7.7.14 | HMPREF9345_RS09970 | -
Alkyl Acylglycerol Phosphoethanolamine Transferase | 1-alkyl 2-acylglycerol + CDP-ethanolamine(1-) + H+ => 1-alkyl 2-acylglycerol 3-phosphoethanolamine + CMP + H2O | cytosol | - | HMPREF9345_RS17710 or WP_000964131.1 | -
S-Adenosyl-L-Methionine:Ethanolamine-Phosphate N-Methyltransferase | S-Adenosyl-L-methionine + O-phosphonatoethanaminium(1-) <=> N-methylethanolaminium phosphate(1-) + S-Adenosyl-L-homocysteine + H+ | cytosol | 2.1.1.103 | WP_000139042.1 | -
CTP:N-methylethanolamine-phosphate cytidylyltransferase | N-methylethanolaminium phosphate(1-) + CTP + H+ <=> CDP-N-methylethanolamine + Diphosphate | cytosol | - | HMPREF9345_RS18960 or WP_000246138.1 | -